Generic genome-scale metabolic model of Homo sapiens (QuantitativeBiology/ai-hackathon-humangem): Valine, leucine, and isoleucine metabolism
Organism: Homo sapiens
52 reactions and 57 genes.

1. methylmalonyl-CoA decarboxylase (MAR01521), EC 4.1.1.9
   H+ + methylmalonyl-CoA -> CO2 + propanoyl-CoA  (cytosol)
   Genes: MLYCD
   Evidence: PMID 12123667, 12955715

2. methylmalonyl-CoA decarboxylase, peroxisomal (MAR01522), EC 4.1.1.9
   H+ + methylmalonyl-CoA -> CO2 + propanoyl-CoA  (peroxisome)
   Genes: MLYCD
   Evidence: PMID 12123667, 12955715

3. L-Valine:2-oxoglutarate aminotransferase (MAR03747), EC 2.6.1.42
   AKG + valine -> 3-methyl-2-oxobutyrate + glutamate  (cytosol)
   Genes: BCAT1

4. Formation of 2-Hydroxy-Isovalerate (MAR11479), EC 1.1.1.27
   3-methyl-2-oxobutyrate + H+ + NADH <-> NAD+ + 2-Hydroxy-Isovalerate  (cytosol)
   Genes: LDHA or LDHB or LDHC or LDHAL6A
   Evidence: PMID 26014429, 26059096
   Note: https://www.springer.com/gp/book/9789400957800

5. (S)-3-Hydroxyisobutyryl-CoA hydro-lyase (MAR03753), EC 4.2.1.17
   H2O + methacrylyl-CoA -> 3-hydroxyisobutyryl-CoA  (mitochondria)
   Genes: ECHS1
   Evidence: PMID 10671535, 12467702

6. 3-Hydroxy-2-methylpropanoyl-CoA hydrolase (MAR03755), EC 3.1.2.4
   3-hydroxyisobutyryl-CoA + H2O -> 3-hydroxyisobutyrate + CoA + H+  (mitochondria)
   Genes: HIBCH
   Evidence: PMID 11580916, 8188708, 8824301

7. 3-Hydroxy-2-methylpropanoate:NAD+ oxidoreductase (MAR03757), EC 1.1.1.31, 1.1.1.35
   3-hydroxyisobutyrate + NAD+ -> 2-methyl-3-oxopropanoate + H+ + NADH  (mitochondria)
   Genes: HSD17B10 or HIBADH
   Evidence: PMID 10329704, 10989433, 16466957, 16794601, 6773478, 8313870, 8687463

8. (S)-Methylmalonate semialdehyde:NAD+ oxidoreductase (MAR03759), EC 1.2.1.3, 1.2.3.1
   2-methyl-3-oxopropanoate + H2O + NAD+ -> 2 H+ + methylmalonate + NADH  (mitochondria)
   Genes: ALDH3A2 or ALDH2 or ALDH1B1 or AOX1 or ALDH9A1 or ALDH7A1
   Evidence: PMID 10947204, 10989432, 1527093, 16683190, 8120000, 8155713, 8634152, 9787093

9. (S)-methylmalonyl-CoA hydrolase (MAR02146), EC 3.1.2.17
   H2O + methylmalonyl-CoA <-> CoA + H+ + methylmalonate  (mitochondria)
   Evidence: PMID 3071714, 6885824

10. (S)-Methylmalonyl-CoA hydrolase (MAR03763), EC 3.1.2.17, 1.2.1.18
   CoA + H+ + methylmalonate -> (R)-methylmalonyl-CoA + H2O  (mitochondria)
   Genes: ALDH6A1
   Evidence: PMID 3071714, 6885824

11. (R)-Methylmalonyl-CoA CoA-carbonylmutase (MAR03215), EC 5.4.99.2
   (R)-methylmalonyl-CoA -> succinyl-CoA  (mitochondria)
   Genes: MMUT
   Evidence: PMID 2453061, 6124211, 9285782

12. aldehyde dehydrogenase (2-methyl-3-oxopropanoate) (MAR03761), EC 1.2.1.18
   2-methyl-3-oxopropanoate + CoA + NAD+ -> (R)-methylmalonyl-CoA + H+ + NADH  (mitochondria)
   Genes: ALDH6A1
   Evidence: PMID 10989432, 2768248

13. (S)-3-amino-2-methylpropionate transaminase (2-methyl-3-oxopropanoate) (MAR03792), EC 2.6.1.22, 2.6.1.40
   2-methyl-3-oxopropanoate + glutamate <-> AKG + D-3-amino-isobutanoate  (mitochondria)
   Genes: AGXT2 or ABAT
   Evidence: PMID 5773299

14. L-Valine:2-oxoglutarate aminotransferase (MAR03744), EC 2.6.1.42
   AKG + valine -> 3-methyl-2-oxobutyrate + glutamate  (mitochondria)
   Genes: BCAT2
   Evidence: PMID 12234469, 12504794, 8938168, 9681479, 974100

15. branched chain keto acid dehydrogenase E1 (3-methyl-2-oxobutyrate) (MAR20174), EC 1.2.4.4
   3-methyl-2-oxobutyrate + H+ + thiamin-PP -> CO2 + 2-(2-methyl-1-hydroxypropyl)thiamine diphosphate  (mitochondria)
   Genes: BCKDHA and BCKDHB
   Evidence: PMID 29752936

16. lipoamide to S-(2-methylpropanoyl)... conversion (MAR06416), EC 1.2.4.4
   lipoamide + 2-(2-methyl-1-hydroxypropyl)thiamine diphosphate -> S-(2-methylpropanoyl)-dihydrolipoamide + thiamin-PP  (mitochondria)
   Genes: BCKDHB and DBT and BCKDHA
   Evidence: PMID 11839747, 12387880, 15576032

17. dihydrolipoamide branched chain transacylase E2 (MAR06417), EC 2.3.1.168
   CoA + S-(2-methylpropanoyl)-dihydrolipoamide <-> dihydrolipoamide + isobutyryl-CoA  (mitochondria)
   Genes: DBT
   Evidence: PMID 9665099, 2699399, 9665099, 2699399

18. branched chain keto acid dehydrogenase E1 (2-oxo-3-methylvalerate) (MAR20175), EC 1.2.4.4
   2-oxo-3-methylvalerate + H+ + thiamin-PP -> CO2 + 2-(2-methyl-1-hydroxybutyl)thiamine diphosphate  (mitochondria)
   Genes: BCKDHA and BCKDHB
   Evidence: PMID 29752936

19. lipoamide to S-(2-methylbutanoyl)... conversion (MAR06419), EC 1.2.4.4
   lipoamide + 2-(2-methyl-1-hydroxybutyl)thiamine diphosphate -> S-(2-methylbutanoyl)-dihydrolipoamide + thiamin-PP  (mitochondria)
   Genes: BCKDHB and DBT and BCKDHA
   Evidence: PMID 11839747, 12387880, 15576032

20. dihydrolipoamide branched chain transacylase E2 (MAR06420), EC 2.3.1.168
   CoA + S-(2-methylbutanoyl)-dihydrolipoamide -> 2-methylbutyryl-CoA + dihydrolipoamide  (mitochondria)
   Genes: DBT
   Evidence: PMID 1943690

21. branched chain keto acid dehydrogenase E1 (4-methyl-2-oxopentanoate) (MAR20176), EC 1.2.4.4
   4-methyl-2-oxopentanoate + H+ + thiamin-PP -> CO2 + 2-(3-methyl-1-hydroxybutyl)thiamine diphosphate  (mitochondria)
   Genes: BCKDHA and BCKDHB
   Evidence: PMID 29752936

22. lipoamide to S-(3-methylbutanoyl)... conversion (MAR06421), EC 1.2.4.4
   lipoamide + 2-(3-methyl-1-hydroxybutyl)thiamine diphosphate -> S-(3-methylbutanoyl)-dihydrolipoamide + thiamin-PP  (mitochondria)
   Genes: BCKDHB and DBT and BCKDHA
   Evidence: PMID 11839747, 12387880, 15576032

23. dihydrolipoamide branched chain transacylase E2 (MAR06422), EC 2.3.1.168
   CoA + S-(3-methylbutanoyl)-dihydrolipoamide -> dihydrolipoamide + isovaleryl-CoA  (mitochondria)
   Genes: DBT
   Evidence: PMID 1943690

24. L-3-amino-isobutanoate:2-oxoglutarate aminotransferase (MAR08088), EC 2.6.1.22
   2-methyl-3-oxopropanoate + glutamate <-> AKG + L-3-amino-isobutanoate  (mitochondria)
   Genes: ABAT

25. L-Leucine:2-oxoglutarate aminotransferase (MAR03765), EC 2.6.1.42, 2.6.1.6
   AKG + leucine -> 4-methyl-2-oxopentanoate + glutamate  (mitochondria)
   Genes: BCAT2
   Evidence: PMID 12234469, 12504794, 8938168, 9681479, 974100

26. L-Leucine:2-oxoglutarate aminotransferase (MAR03778), EC 2.6.1.42
   AKG + isoleucine -> 2-oxo-3-methylvalerate + glutamate  (mitochondria)
   Genes: BCAT2
   Evidence: PMID 12234469, 12504794, 8938168, 9681479, 974100

27. 2-Methyl-3-oxopropanoate:NAD+ oxidoreductase (CoA-propanoylating) (MAR03795), EC 1.2.1.27
   2-methyl-3-oxopropanoate + CoA + NAD+ -> CO2 + NADH + propanoyl-CoA  (mitochondria)
   Genes: ALDH6A1
   Evidence: PMID 10989432, 1527093, 2768248, 8120000

28. propanoyl-CoA:carbon-dioxide ligase (ADP-forming) (MAR03208), EC 6.4.1.3
   ATP + HCO3- + propanoyl-CoA -> ADP + H+ + methylmalonyl-CoA + Pi  (mitochondria)
   Genes: PCCB and PCCA
   Evidence: PMID 2740237, 6765947

29. Methylmalonyl-CoA epimerase (MAR03213), EC 5.1.99.1
   methylmalonyl-CoA -> (R)-methylmalonyl-CoA  (mitochondria)
   Genes: MCEE
   Evidence: PMID 11481338, 2862845, 3071715, 13934211, 11481338

30. (S)-methylmalonyl-CoA carboxy-lyase (propanoyl-CoA-forming) (MAR08787), EC 4.1.1.9
   H+ + methylmalonyl-CoA -> CO2 + propanoyl-CoA  (mitochondria)
   Genes: MLYCD

31. Propionyladenylate:CoA propionyltransferase (MAR03796), EC 6.2.1.1, 6.2.1.17
   AMP + H+ + propanoyl-CoA <-> CoA + propinol adenylate  (mitochondria)
   Genes: ACSS3 or ACSS2 or ACSS1
   Evidence: PMID 10843999, 1924964, 2009071, 2884217, 7341659

32. L-Leucine:2-oxoglutarate aminotransferase (MAR03777), EC 2.6.1.42
   AKG + isoleucine -> 2-oxo-3-methylvalerate + glutamate  (cytosol)
   Genes: BCAT1

33. Formation of 2-Hydroxy-3-Methyl-Valerate (MAR11476), EC 1.1.1.27
   2-oxo-3-methylvalerate + H+ + NADH <-> NAD+ + 2-Hydroxy-3-Methyl-Valerate  (cytosol)
   Genes: LDHA or LDHB or LDHC or LDHAL6A
   Evidence: PMID 26014429, 26059096
   Note: https://www.springer.com/gp/book/9789400957800

34. (S)-Methylmalonate semialdehyde:oxygen oxidoreductase (MAR03790), EC 1.2.3.1
   2-methyl-3-oxopropanoate + H2O + O2 -> H+ + H2O2 + methylmalonate  (cytosol)
   Genes: AOX1
   Evidence: PMID 11569919, 16143537

35. (S)-Methylmalonate semialdehyde:NAD+ oxidoreductase (MAR04797), EC 1.2.1.3
   2-methyl-3-oxopropanoate + H2O + NAD+ -> 2 H+ + methylmalonate + NADH  (cytosol)
   Genes: ALDH3A2 or ALDH2 or ALDH1B1 or ALDH9A1 or ALDH7A1
   Evidence: PMID 10947204, 10989432, 1527093, 16683190, 8120000, 8155713, 8634152, 9787093

36. L-Leucine:2-oxoglutarate aminotransferase (MAR06923), EC 2.6.1.42, 2.6.1.6
   AKG + leucine -> 4-methyl-2-oxopentanoate + glutamate  (cytosol)
   Genes: BCAT1

37. 4-methyl-2-oxopentanoate decarboxylation (MAR06924), EC 1.13.11.-
   4-methyl-2-oxopentanoate + O2 -> CO2 + 3-hydroxyisovaleric acid  (cytosol)
   Genes: ALOXE3 or ALOX12B
   Evidence: PMID 11027593, 11027593, 11027593, 11027593

38. 4-methyl-2-oxopentanoate reduction (MAR06925), EC 1.1.1.-
   4-methyl-2-oxopentanoate + H+ + NADH <-> alpha-hydroxyisocaproic acid + NAD+  (cytosol)
   Genes: DHRS2 or HTATIP2 or MDH1B or CBR4 or CTBP1 or BDH2 or HSD11B1L or SDR9C7 or SDR16C5 or SDR42E2 or SDR42E1 or WWOX or AKR1C1 or ADH5 or AKR1B10 or HSD17B11 or HSD17B8 or AKR1B15
   Evidence: PMID 6434570, 6688766

39. methylcrotonoyl-CoA carboxylase (2-methylglutaconic acid) (MAR06927), EC 6.4.1.4
   2-methylglutaconic acid + CoA + H+ <-> 2-methylglutaconyl-CoA + H2O  (mitochondria)
   Genes: MCCC1 and MCCC2
   Evidence: PMID 7059658

40. methylcrotonoyl-CoA carboxylase (2-methylglutaconyl-CoA) (MAR06926), EC 6.4.1.4
   2-methylglutaconyl-CoA + ADP + H+ + Pi <-> ATP + HCO3- + tiglyl-CoA  (mitochondria)
   Genes: MCCC1 and MCCC2
   Evidence: PMID 7059658

41. 3-Methylcrotonoyl-CoA:carbon-dioxide ligase (ADP-forming) (MAR03773), EC 6.4.1.4
   3-methylcrotonyl-CoA + ATP + HCO3- -> 3-methylglutaconyl-CoA + ADP + H+ + Pi  (mitochondria)
   Genes: MCCC1 and MCCC2
   Evidence: PMID 11401427

42. AU RNA binding methylglutaconyl-CoA hydratase (3-methylglutaconyl-CoA) (MAR03775), EC 4.2.1.18
   3-methylglutaconyl-CoA + H2O <-> HMG-CoA  (mitochondria)
   Genes: AUH
   Evidence: PMID 3071703

43. Formation of 3-Methyl-Glutaconate (MAR11495)
   3-methylglutaconyl-CoA + H2O -> CoA + H+ + 3-Methyl-Glutaconate  (mitochondria)
   Evidence: PMID 7603789
   Note: ISBN:9789400957800

44. (2S,3S)-3-Hydroxy-2-methylbutanoyl-CoA hydro-liase (MAR03785), EC 4.2.1.17
   H2O + tiglyl-CoA -> (S)-3-hydroxy-2-methylbutyryl-CoA  (mitochondria)
   Genes: ECHS1
   Evidence: PMID 10671535, 12467702

45. (2S,3S)-3-hydroxy-2-methylbutanoyl-CoA:NAD+ oxidoreductase (MAR03823), EC 1.1.1.178, 1.1.1.35
   (S)-3-hydroxy-2-methylbutyryl-CoA + NAD+ <-> 2-methylacetoacetyl-CoA + H+ + NADH  (mitochondria)
   Genes: HSD17B10 or HADH
   Evidence: PMID 10329704, 7639524, 8687463

46. acetyl-CoA:propanoyl-CoA 2-C-acetyltransferase (MAR03206), EC 2.3.1.16
   2-methylacetoacetyl-CoA + CoA -> acetyl-CoA + propanoyl-CoA  (mitochondria)
   Genes: HADHA and HADHB and ACAA2
   Evidence: PMID 10064897, 1121274, 15043762, 2575092, 6378901, 7958339

47. Acetylation of Isoleucine (MAR10412)
   acetyl-CoA + isoleucine -> CoA + H+ + Acetyl Isoleucine (Chemspider Id: 9964364)  (mitochondria)
   Evidence: PMID 24816252

48. Acetylation of Leucine (MAR10416)
   acetyl-CoA + leucine -> CoA + H+ + N-Acetylleucine  (mitochondria)
   Evidence: PMID 24816252

49. Formation of 2-Methyl-3-Hydroxy-Butyrate (MAR11482)
   (S)-3-hydroxy-2-methylbutyryl-CoA + H2O -> CoA + H+ + 2-Methyl-3-Hydroxy-Butyrate  (mitochondria)
   Evidence: PMID 10755375, 1861461, 8487503
   Note: ISBN:9789400957800

50. Formation of 3-Hydroxy-3-Methyl-Glutarate (MAR11492)
   H2O + HMG-CoA -> CoA + H+ + 3-Hydroxy-3-Methyl-Glutarate  (cytosol)
   Evidence: PMID 11755680, 20470824
   Note: https://www.springer.com/gp/book/9789400957800

51. Formation of 3-Methyl-Glutarate (MAR11499)
   H+ + NADPH + 3-Methyl-Glutaconate -> NADP+ + 3-Methyl-Glutarate  (cytosol)
   Evidence: PMID 20882351, 21050883
   Note: ISBN:9789400957800

52. Formation of 3-Hydroxy-Isovalerate (MAR11525)
   H2O + 3-hydroxyisovaleryl-CoA -> CoA + H+ + 3-hydroxyisovaleric acid  (mitochondria)
   Evidence: PMID 4684367, 7116632
   Note: ISBN:9783642157196;https://www.springer.com/gp/book/9789400957800

Genes: MLYCD, HADHA, HADHB, ACAA2, PCCB, PCCA, MCEE, MMUT, BCAT2, BCAT1, ECHS1, HIBCH, HSD17B10, HIBADH, ALDH3A2, ALDH2, ALDH1B1, AOX1, ALDH9A1, ALDH7A1, ALDH6A1, MCCC1, MCCC2, AUH, AGXT2, ABAT, ACSS3, ACSS2, ACSS1, HADH, BCKDHB, DBT, BCKDHA, ALOXE3, ALOX12B, DHRS2, HTATIP2, MDH1B, CBR4, CTBP1, BDH2, HSD11B1L, SDR9C7, SDR16C5, SDR42E2, SDR42E1, WWOX, AKR1C1, ADH5, AKR1B10, HSD17B11, HSD17B8, AKR1B15, LDHA, LDHB, LDHC, LDHAL6A